Path2Models BMID000000141730: Starch and sucrose metabolism
Organism: Glaciecola nitratireducens (strain JCM 12485 / KCTC 12276 / FR1064)
22 reactions and 26 genes.
The model assigns no subsystems; reactions are grouped by the KEGG pathway of their KEGG reaction, so a group may be only a fragment of its pathway. Arrows are two-way because the pipeline did not curate directions.

reaction | equation | compartment | EC | gene rule | PMID
alpha-D-Glucose 6-phosphate ketol-isomerase | beta-D-fructofuranose 6-phosphate(2-) <=> alpha-D-glucose 6-phosphate(2-) | intracellular | 5.3.1.9 | GNIT_2751 or MetaCyc_GJU2_2751_MONOMER | -
alpha-D-Glucose 1-phosphate 1,6-phosphomutase | alpha-D-glucose 6-phosphate(2-) <=> alpha-D-glucose 1-phosphate(2-) | intracellular | 5.4.2.10, 5.4.2.2, 5.4.2.5, 5.4.2.6, 5.4.2.8 | GNIT_1628 or MetaCyc_GJU2_1628_MONOMER | -
UTP:alpha-D-glucose-1-phosphate uridylyltransferase | H(+) + diphosphate(3-) + UDP-D-glucose(2-) <=> H(+) + UTP (3-) + alpha-D-glucose 1-phosphate(2-) | intracellular | 2.7.7.9 | GNIT_2480 or MetaCyc_GJU2_2480_MONOMER | -
UDP-glucose glucophosphohydrolase | H2O + UDP-D-glucose(2-) <=> 2 H(+) + UMP(2-) + alpha-D-glucose 1-phosphate(2-) | intracellular | 3.6.1.45, 3.6.1.8, 3.6.1.9 | GNIT_0725 | -
ATP:alpha-D-glucose-1-phosphate adenylyltransferase | H(+) + ATP + alpha-D-glucose 1-phosphate(2-) <=> diphosphate(3-) + ADP-D-glucose | intracellular | 2.7.7.27 | GNIT_1692 or MetaCyc_GJU2_1692_MONOMER | -
ADP-glucose:1,4-alpha-D-glucan 4-alpha-D-glucosyltransferase | linear maltodextrin + ADP <=> ADP-D-glucose + linear maltodextrin | intracellular | 2.4.1.21 | GNIT_3197 | -
1,4-alpha-D-Glucan:1,4-alpha-D-glucan 6-alpha-D-(1,4-alpha-D-glucano)-transferase | linear maltodextrin <=> starch | intracellular | 2.4.1.18 | GNIT_2103 | -
1,4-alpha-D-Glucan:orthophosphate alpha-D-glucosyltransferase | linear maltodextrin + alpha-D-glucose 1-phosphate(2-) <=> starch + phosphate | intracellular | 2.4.1.1 | GNIT_1629 | -
R09995 | alpha,alpha-trehalose <=> starch | intracellular | - | GNIT_2102 | -
1,4-alpha-D-Glucan:1,4-alpha-D-glucan 4-alpha-D-glycosyltransferase | maltose <=> D-glucopyranose + linear maltodextrin | intracellular | 2.4.1.25 | GNIT_2104 or GNIT_2014 | -
Sucrose:1,4-alpha-D-glucan 4-alpha-D-glucosyltransferase | sucrose + linear maltodextrin <=> beta-D-fructofuranose + linear maltodextrin | intracellular | 2.4.1.4 | GNIT_1366 | -
ATP:D-fructose 6-phosphotransferase | H(+) + ADP + beta-D-fructofuranose 6-phosphate(2-) <=> beta-D-fructofuranose + ATP | intracellular | 2.7.1.1, 2.7.1.4 | GNIT_1363 or MetaCyc_GJU2_1363_MONOMER | -
sucrose alpha-glucohydrolase | sucrose + H2O <=> beta-D-fructofuranose + alpha-D-glucose | intracellular | 3.2.1.20, 3.2.1.21, 3.2.1.22, 3.2.1.26, 3.2.1.48 | GNIT_2014 | -
ATP:alpha-D-glucose 6-phosphotransferase | H(+) + alpha-D-glucose 6-phosphate(2-) + ADP <=> ATP + alpha-D-glucose | intracellular | 2.7.1.1, 2.7.1.2 | GNIT_2108 | -
D-Glucoside glucohydrolase | H2O + D-glucoside <=> a primary alcohol + alpha-D-glucose | intracellular | 3.2.1.21 | GNIT_3217 or GNIT_3284 | -
maltose glucohydrolase | maltose + H2O <=> 2 alpha-D-glucose | intracellular | 3.2.1.20 | GNIT_2014 or GNIT_2104 | -
alpha-D-Glucose 6-phosphate phosphohydrolase | H2O + alpha-D-glucose 6-phosphate(2-) <=> phosphate + alpha-D-glucose | intracellular | 3.1.3.9 | GNIT_2108 | -
sucrose:phosphate alpha-D-glucosyltransferase | sucrose + phosphate <=> beta-D-fructofuranose + alpha-D-glucose 1-phosphate(2-) | intracellular | 2.4.1.7 | GNIT_1746 or MetaCyc_GJU2_1746_MONOMER | -
UDP-glucose:NAD+ 6-oxidoreductase | H2O + UDP-D-glucose(2-) + 2 NAD(+) <=> 3 H(+) + 2 NADH(2-) + UDP-alpha-D-glucuronate(3-) | intracellular | 1.1.1.22 | GNIT_2481 or MetaCyc_GJU2_2481_MONOMER | -
UDP-glucuronate 4-epimerase | UDP-alpha-D-galacturonate <=> UDP-alpha-D-glucuronate(3-) | intracellular | 5.1.3.6 | GNIT_2523 | -
cellobiose glucohydrolase | H2O + cellobiose <=> 2 beta-D-glucose | intracellular | 3.2.1.21 | GNIT_3217 or GNIT_3284 | -
1,4-beta-D-Glucan glucohydrolase | H2O + Cellulose <=> beta-D-glucose + Cellulose | intracellular | 3.2.1.21 | GNIT_3217 or GNIT_3284 | -